One subsystem of SRR9205608.asm1 (Gibbons-Lab/2021_microbiome_course_data), a genome-scale metabolic model of an organism or community that the file does not name: 23 reactions and 26 genes.
The model file names no subsystems; reactions are grouped by the subsystem or pathway that their identifiers have in BiGG, VMH, KEGG or MetaCyc, so a group may be only a fragment of its pathway.

1. Alkaline phosphatase (Dihydroneopterin)
   2-Amino-4-hydroxy-6-(erythro-1,2,3-trihydroxypropyl)dihydropteridine triphosphate + 3 H2O → Dihydroneopterin + 2 H+ + 3 Phosphate  (cytosol)
   Genes: k141_80_159

2. Aminopyrimidine aminohydrolase
   H2O + Thiamin → 4-Amino-5-hydroxymethyl-2-methylpyrimidine + 4-Methyl-5-(2-hydroxyethyl)-thiazole + H+  (cytosol)

3. GTP cyclohydrolase II
   GTP + 3 H2O → 2 5 Diamino 6 hydroxy 4 5 phosphoribosylamino pyrimidine + Formate + 2 H+ + Diphosphate  (cytosol)
   Genes: k141_37_24

4. ATP:GTP 3'-diphosphotransferase, EC 2.7.6.5
   ATP + GTP → AMP + Guanosine 3'-diphosphate 5'-triphosphate + H+  (cytosol)
   Genes: k141_101_222

5. 6-hydroxymethyl-dihydropterin pyrophosphokinase
   6-hydroxymethyl dihydropterin + ATP → 6-hydroxymethyl-dihydropterin pyrophosphate + AMP + H+  (cytosol)
   Genes: k141_135_60

6. Lipoate-ATP adenylate transferase
   ATP + H+ + Lipoate → Lipoyl-AMP + Diphosphate  (cytosol)
   Genes: k141_92_139

7. Nicotinamide ribonucleotide phosphohydrolase
   H2O + NMN → Phosphate + N Ribosylnicotinamide  (cytosol)
   Genes: k141_76_72

8. Purine-nucleoside phosphorylase
   Phosphate + N Ribosylnicotinamide ⇌ Nicotinamide + Alpha-D-Ribose 1-phosphate + H+  (cytosol)
   Genes: k141_77_13

9. Nucleotide phosphatase
   Nicotinate D-ribonucleoside + Phosphate ⇌ Nicotinate + Alpha-D-Ribose 1-phosphate + H+  (cytosol)
   Genes: k141_77_13

10. Pantothenate synthase
   Beta-Alanine + ATP + (R)-Pantoate → AMP + (R)-Pantothenate + Diphosphate + H+  (cytosol)
   Genes: k141_107_42

11. Pantothenate kinase
   ATP + (R)-Pantothenate → D-4'-Phosphopantothenate + ADP + H+  (cytosol)

12. Phosphopantothenate-cysteine ligase
   D-4'-Phosphopantothenate + CTP + L-Cysteine → N-((R)-4-Phosphopantothenoyl)-L-cysteine + CMP + Diphosphate + H+  (cytosol)
   Genes: k141_139_160

13. Pyridoxal kinase
   ATP + Pyridoxal → ADP + Pyridoxal 5'-phosphate + H+  (cytosol)
   Genes: k141_110_120

14. Riboflavin kinase
   ATP + Riboflavin C17H20N4O6 → ADP + FMN C17H19N4O9P + H+  (cytosol)
   Genes: k141_76_117

15. FMN adenylyltransferase
   ATP + FMN C17H19N4O9P + H+ → FAD + Diphosphate  (cytosol)
   Genes: k141_76_117

16. Riboflavin synthase
   4-(1-D-Ribitylamino)-5-aminouracil + 3,4-dihydroxy-2-butanone 4-phosphate → 6,7-Dimethyl-8-(1-D-ribityl)lumazine + 2 H2O + Phosphate  (cytosol)
   Genes: k141_107_63

17. Staphyloferrin A Mediated Iron Acquisition
   Fe2+ + Staphyloferrin A ⇌ Iron bound extracellular staphyloferrin A  (extracellular space)
   Genes: k141_37_278

18. Staphyloferrin B Mediated Iron Acquisition
   Fe2+ + Staphyloferrin B ⇌ Iron bound extracellular staphyloferrin B  (extracellular space)
   Genes: k141_37_278

19. Superoxide dismutase
   2 Superoxide anion + 2 H+ → Hydrogen peroxide + O2  (cytosol)
   Genes: k141_90_24

20. Hydrogen peroxide reductase (thioredoxin), EC 1.11.1.15, 1.11.1.16
   Hydrogen peroxide + Reduced thioredoxin → 2 H2O + Oxidized thioredoxin  (cytosol)
   Genes: k141_101_260 or k141_104_10 or k141_106_52 or k141_123_21 or k141_26_14 or k141_37_155 or (k141_101_260 and k141_106_52) or (k141_101_260 and k141_123_21) or (k141_106_52 and k141_26_14) or (k141_123_21 and k141_43_41) or (k141_37_155 and k141_43_41) or (k141_101_260 and k141_106_52 and k141_123_21) or (k141_106_52 and k141_106_53 and k141_37_155)

21. Glycine-cleavage complex
   GcvH N6-(lipoyl)lysine + Glycine + H+ → CO2 + S-Aminomethyldihydrolipoylprotein (gcvH)  (cytosol)
   Genes: k141_120_243 and k141_76_104

22. Glycine cleavage complex
   S-Aminomethyldihydrolipoylprotein (gcvH) + 5,6,7,8-Tetrahydrofolate → Dihydrolipolprotein (gcvH) + 5,10-Methylenetetrahydrofolate + Ammonium  (cytosol)
   Genes: k141_43_17 and k141_76_104

23. Glycine-cleavage complex
   Dihydrolipolprotein (gcvH) + NAD+ ⇌ GcvH N6-(lipoyl)lysine + H+ + NADH  (cytosol)
   Genes: k141_76_104 and k141_92_140

Subsystem: Cofactor and Prosthetic Group Metabolism